Limonene and pinene degradation in Bacillus anthracis str. 'Ames Ancestor'
Subsystem of Path2Models BMID000000141590, a genome-scale metabolic model of Bacillus anthracis str. 'Ames Ancestor'. It holds 4 reactions and 7 genes.
The model assigns no subsystems; reactions are grouped by the KEGG pathway of their KEGG reaction, so a group may be only a fragment of its pathway. Arrows are two-way because the pipeline did not curate directions.

reaction | equation | compartment | EC | gene rule | PMID
MNXR60106_i: alpha-Pinene dehydrogenase | H2O + Myrtenol + an oxidized electron acceptor <-> AH2 + dioxygen + alpha-pinene | intracellular | 1.14.-.- | cypA [GBAA_2627] or GBAA_RS13010 [GBAA_2632] or GBAA_RS16745 [GBAA_3436] | -
MNXR60109_i: alpha-Pinene monooxygenase | H2O + pinocarveol <-> 2 H(+) + dioxygen + alpha-pinene + 2 e(-) | intracellular | 1.14.-.- | cypA [GBAA_2627] or GBAA_RS13010 [GBAA_2632] or GBAA_RS16745 [GBAA_3436] | -
MNXR4546_i: Aldehyde:NAD+ oxidoreductase | H2O + perillyl aldehyde + NAD(+) <-> 2 H(+) + NADH(2-) + perillate | intracellular | 1.2.1.3 | GBAA_RS06625 [GBAA_1296] or GBAA_RS13965 [GBAA_2831] or dhaS [GBAA_3609] | -
MNXR60115_i: 2,6-Dimethyl-5-methylene-3-oxo-heptanoyl-CoA C-acetyltransferase | CoA + 2,6-Dimethyl-5-methylene-3-oxo-heptanoyl-CoA <-> propionyl-CoA(4-) + 3-Isopropylbut-3-enoyl-CoA | intracellular | 2.3.1.- | GBAA_RS06940 [GBAA_1366] | -

Genes: cypA, GBAA_RS13010, GBAA_RS16745, GBAA_RS06625, GBAA_RS13965, dhaS, GBAA_RS06940